A KEGG organism pathway
Organism: Wolbachia endosymbiont of Onchocerca ochengi (Prokaryotes > Bacteria > Alphaproteobacteria > Wolbachia)
Projected from a reference pathway through KEGG orthologs, so not all of it need apply to this organism.

[Reaction sequence 1 (genes listed for only part of it)]
(1) Chorismate <=> 4-Hydroxybenzoate. Reaction R01302. No gene is listed for this step.
(2) 4-Hydroxybenzoate + all-trans-Polyprenyl diphosphate => 4-Hydroxy-3-polyprenylbenzoate. all-trans-Polyprenyl diphosphate + 4-Hydroxybenzoate <=> 4-Hydroxy-3-polyprenylbenzoate + Diphosphate (R05000, EC 2.5.1.39). Catalysed by 4-hydroxybenzoate polyprenyltransferase: wOo_08240.
(3) 4-Hydroxy-3-polyprenylbenzoate => 2-Polyprenylphenol. 2-Polyprenylphenol + CO2 <=> 4-Hydroxy-3-polyprenylbenzoate (R04985, EC 4.1.1.98). Catalysed by 4-hydroxy-3-polyprenylbenzoate decarboxylase: wOo_09580; flavin prenyltransferase: wOo_03170.
(4) 2-Polyprenylphenol => 2-Polyprenyl-6-hydroxyphenol. Reaction R08768. No gene is listed for this step.
(5) 2-Polyprenyl-6-hydroxyphenol => 2-Polyprenyl-6-methoxyphenol. 2-Polyprenyl-6-hydroxyphenol + S-Adenosyl-L-methionine <=> 2-Polyprenyl-6-methoxyphenol + S-Adenosyl-L-homocysteine (R08769, EC 2.1.1.222). Catalysed by 2-polyprenyl-6-hydroxyphenyl methylase / 3-demethylubiquinone-9 3-methyltransferase: wOo_06110.
(6) 2-Polyprenyl-6-methoxyphenol => 2-Methoxy-6-all-trans-polyprenyl-1,4-benzoquinol. 2-Polyprenyl-6-methoxyphenol + Oxygen <=> 2-Methoxy-6-all-trans-polyprenyl-1,4-benzoquinol + H2O (R12658, EC 1.14.13.-). Catalysed by 2-octaprenyl-6-methoxyphenol hydroxylase: wOo_09670.
(7) 2-Methoxy-6-all-trans-polyprenyl-1,4-benzoquinol => 5-Methoxy-2-methyl-3-(all-trans-polyprenyl)benzene-1,4-diol. S-Adenosyl-L-methionine + 2-Methoxy-6-all-trans-polyprenyl-1,4-benzoquinol <=> S-Adenosyl-L-homocysteine + 5-Methoxy-2-methyl-3-(all-trans-polyprenyl)benzene-1,4-diol (R09737, EC 2.1.1.201). Catalysed by demethylmenaquinone methyltransferase / 2-methoxy-6-polyprenyl-1,4-benzoquinol methylase: wOo_08560.
(8) 5-Methoxy-2-methyl-3-(all-trans-polyprenyl)benzene-1,4-diol => 3-Demethylubiquinol. 5-Methoxy-2-methyl-3-(all-trans-polyprenyl)benzene-1,4-diol + Reduced acceptor + Oxygen <=> 3-Demethylubiquinol + Acceptor + H2O (R12067, EC 1.14.99.60). Catalysed by 3-demethoxyubiquinol 3-hydroxylase: wOo_00240.
(9) 3-Demethylubiquinol => Ubiquinol. S-Adenosyl-L-methionine + 3-Demethylubiquinol <=> S-Adenosyl-L-homocysteine + Ubiquinol (R12657, EC 2.1.1.64). Catalysed by 2-polyprenyl-6-hydroxyphenyl methylase / 3-demethylubiquinone-9 3-methyltransferase: wOo_06110.

[Further reactions]
- Demethylmenaquinol => Menaquinol. Demethylmenaquinol + S-Adenosyl-L-methionine <=> Menaquinol + S-Adenosyl-L-homocysteine (R09736, EC 2.1.1.163). Catalysed by demethylmenaquinone methyltransferase / 2-methoxy-6-polyprenyl-1,4-benzoquinol methylase: wOo_08560.
- Links 2-Polyprenyl-3-methyl-6-methoxy-1,4-benzoquinone and 2-Polyprenyl-3-methyl-5-hydroxy-6-methoxy-1,4-benzoquinone. 2-Polyprenyl-3-methyl-6-methoxy-1,4-benzoquinone + Reduced acceptor + Oxygen <=> 2-Polyprenyl-3-methyl-5-hydroxy-6-methoxy-1,4-benzoquinone + Acceptor + H2O (R08775, EC 1.14.13.-). Catalysed by 3-demethoxyubiquinol 3-hydroxylase: wOo_00240.
- 2-Polyprenyl-6-methoxyphenol + Oxygen <=> 2-Polyprenyl-6-methoxy-1,4-benzoquinone + H2O (R08773, EC 1.14.13.-). Catalysed by 2-octaprenyl-6-methoxyphenol hydroxylase: wOo_09670.
- 2-Polyprenyl-6-methoxy-1,4-benzoquinone + S-Adenosyl-L-methionine <=> 2-Polyprenyl-3-methyl-6-methoxy-1,4-benzoquinone + S-Adenosyl-L-homocysteine (R08774). Catalysed by demethylmenaquinone methyltransferase / 2-methoxy-6-polyprenyl-1,4-benzoquinol methylase: wOo_08560.

This pathway is Ubiquinone and other terpenoid-quinone biosynthesis - Wolbachia endosymbiont of Onchocerca ochengi.
KEGG pathway woo00130
Class: Metabolism > Metabolism of cofactors and vitamins
